pyrimidine ribonucleosides salvage I in an organism or community that the file does not name
Subsystem of output_orthofinder_from_ec042 (PaulineGHG/aucomana), a genome-scale metabolic model of an organism or community that the file does not name. It holds 3 reactions and 2 genes.

reaction | equation | compartment | EC | gene rule | PMID
CYTIDEAM2-RXN: cytidine deaminase | H+ + cytidine + H2O => uridine + ammonium | cytosol | - | EcHS_A2277 | -
URIDINEKIN-RXN: uridine kinase | uridine + ATP => H+ + UMP + ADP | cytosol | - | EcHS_A2206 | -
CYTIKIN-RXN: uridine kinase | cytidine + ATP => CMP + ADP + H+ | cytosol | - | EcHS_A2206 | -

Genes: EcHS_A2277, EcHS_A2206